AGORA2 Arcobacter butzleri JV22: genome-scale metabolic model of Arcobacter butzleri JV22 (version 2.01)
AGORA2 reconstructs the metabolism of human-associated microbes: drafts from KBase/ModelSEED refined with the DEMETER pipeline (Heinken et al. 2023, PMID 36658342).

The model has 1053 reactions, 1012 metabolites and 519 genes. Metabolites by compartment: cytosol 864, extracellular space 74, periplasm 74.

Subsystems (reactions, genes):
- Transport, periplasmatic: 152, 0
- Glycerophospholipid metabolism: 126, 14
- Fatty acid synthesis: 103, 8
- Exchange/demand reaction: 90, 91
- Nucleotide interconversion: 45, 20
- Cell wall biosynthesis: 42, 22
- Lipopolysaccharide biosynthesis: 30, 11
- Valine, leucine, and isoleucine metabolism: 25, 16
- Reactions with no subsystem: 24, 7
- Glycolysis/gluconeogenesis: 20, 19
- Folate metabolism: 20, 15
- Ubiquinone and other terpenoid-quinone biosynthesis: 19, 8
- Peptide metabolism: 18, 3
- Arginine and proline metabolism: 16, 12
- Methionine and cysteine metabolism: 16, 16
- NAD metabolism: 13, 9
- Histidine metabolism: 13, 13
- Terpenoid backbone biosynthesis: 13, 6
- Phenylalanine metabolism: 13, 14
- Vitamin B12 metabolism: 12, 8
- Citric acid cycle: 12, 12
- Purine synthesis: 12, 13
- Glycine, serine, alanine, and threonine metabolism: 12, 12
- CoA synthesis: 11, 9
- Vitamin B2 metabolism: 11, 10
- Vitamin B6 metabolism: 10, 9
- Thiamine metabolism: 10, 12
- Pyrimidine synthesis: 10, 12
- Lysine metabolism: 8, 11
- Pyruvate metabolism: 8, 11
- Aminosugar metabolism: 8, 9
- Biotin metabolism: 8, 7
- Tryptophan metabolism: 8, 11
- Heme synthesis: 8, 7
- Propanoate metabolism: 7, 9
- Alanine and aspartate metabolism: 7, 11
- Pentose phosphate pathway: 7, 6
- Purine catabolism: 6, 3
- Urea cycle: 6, 7
- Sulfur metabolism: 5, 7
- Glyoxylate and dicarboxylate metabolism: 5, 5
- Glutamate metabolism: 5, 7
- Unassigned: 5, 3
- Beta-alanine metabolism: 4, 2
- Drug metabolism: 4, 1
- Tyrosine metabolism: 4, 6
- Tetrahydrobiopterin metabolism: 3, 2
- Cholesterol metabolism: 3, 2
- Inositol phosphate metabolism: 3, 1
- ROS detoxification: 3, 3
- Pentose and glucuronate interconversions: 2, 2
- Butanoate metabolism: 2, 2
- Fatty acid oxidation: 2, 4
- Glutathione metabolism: 2, 3
- Fructose and mannose metabolism: 2, 3
- Nucleotide sugar metabolism: 2, 3
- Galactose metabolism: 2, 2
- tRNA Charging: 2, 2
- Selenoamino acid metabolism: 2, 2
- Others: 2, 2
- Nucleotide salvage pathway: 1, 0
- Aminobenzoate degradation: 1, 1
- Transport, extracellular: 1, 0
- Miscellaneous: 1, 1
- Biosynthesis of siderophore group nonribosomal peptides: 1, 3
- Nitrogen metabolism: 1, 1
- Pyrimidine catabolism: 1, 1
- Oxidative phosphorylation: 1, 1
- Lipoate metabolism: 1, 1
- Zeatin biosynthesis: 1, 1